Fatty acid synthesis in an organism or community that the file does not name
Subsystem of GCF_000008765.1-checkpoint (canc1993/cheshire-gapfilling), a genome-scale metabolic model of an organism or community that the file does not name. It holds 15 reactions and 10 genes.
The model file names no subsystems; reactions are grouped by the subsystem or pathway that their identifiers have in BiGG, VMH, KEGG or MetaCyc, so a group may be only a fragment of its pathway.

reaction | equation | compartment | EC | gene rule | PMID
C100SN: Fatty acid biosynthesis (n-C10:0) | Acetoacetyl-ACP + 11 H+ + 3 Malonyl-[acyl-carrier protein] + 8 NADPH -> 3 Acyl carrier protein + 3 CO2 + Decanoyl-ACP (n-C10:0ACP) + 4 H2O + 8 NADP+ | cytosol | - | (G_NP_348638_1 and NP_350159.1) or (G_NP_348638_1 and NP_350157.1 and NP_350159.1) | -
FASC120ACP: Fatty acid biosynthesis (n-C12:0) | Decanoyl-ACP (n-C10:0ACP) + 3 H+ + Malonyl-[acyl-carrier protein] + 2 NADPH -> Acyl carrier protein + CO2 + Dodecanoyl-ACP (n-C12:0ACP) + H2O + 2 NADP+ | cytosol | - | (G_NP_348638_1 and NP_350159.1) or (G_NP_348638_1 and NP_350157.1 and NP_350159.1) | -
FASC140ACP: Fatty acid biosynthesis (n-C14:0) | Dodecanoyl-ACP (n-C12:0ACP) + 3 H+ + Malonyl-[acyl-carrier protein] + 2 NADPH -> Acyl carrier protein + CO2 + H2O + Myristoyl-ACP (n-C14:0ACP) + 2 NADP+ | cytosol | - | (G_NP_348638_1 and NP_350159.1) or (G_NP_348638_1 and NP_350157.1 and NP_350159.1) | -
FASC160ACP: Fatty acid biosynthesis (n-C16:0) | 3 H+ + Malonyl-[acyl-carrier protein] + Myristoyl-ACP (n-C14:0ACP) + 2 NADPH -> Acyl carrier protein + CO2 + H2O + 2 NADP+ + Palmitoyl-ACP (n-C16:0ACP) | cytosol | - | (G_NP_348638_1 and NP_350159.1) or (G_NP_348638_1 and NP_350157.1 and NP_350159.1) | -
FASC180ACP: Fatty acid biosynthesis (n-C18:0) | 3 H+ + Malonyl-[acyl-carrier protein] + 2 NADPH + Palmitoyl-ACP (n-C16:0ACP) -> Acyl carrier protein + CO2 + H2O + 2 NADP+ + Octadecanoyl-ACP (n-C18:0ACP) | cytosol | - | (G_NP_348638_1 and NP_350159.1) or (G_NP_348638_1 and NP_350157.1 and NP_350159.1) | -
FASC200ACP: Fatty acid biosynthesis (n-C20:0) | 3 H+ + Malonyl-[acyl-carrier protein] + 2 NADPH + Octadecanoyl-ACP (n-C18:0ACP) -> Acyl carrier protein + CO2 + H2O + 2 NADP+ + Eicosanoyl-ACP (n-C20:0) | cytosol | - | (G_NP_348638_1 and NP_350159.1) or (G_NP_348638_1 and NP_350157.1 and NP_350159.1) | -
FASC181ACP: Fatty acid biosynthesis (n-C18:1) | 2 H+ + Malonyl-[acyl-carrier protein] + NADPH + Palmitoyl-ACP (n-C16:0ACP) -> Acyl carrier protein + CO2 + H2O + NADP+ + Cis-octadec-11-enoyl-[acyl-carrier protein] (n-C18:1) | cytosol | - | (G_NP_348638_1 and NP_350159.1) or (G_NP_348638_1 and NP_350157.1 and NP_350159.1) | -
KAS_HP2: KAS HP2 | 2 H+ + Malonyl-[acyl-carrier protein] + NADPH + Palmitoyl-ACP (n-C16:0ACP) -> (R)-3-Hydroxyoctadecanoyl-[acyl-carrier protein] + Acyl carrier protein + CO2 + NADP+ | cytosol | - | (G_NP_348627_1 and NP_350154.1) or (G_NP_348638_1 and NP_350159.1) or (G_NP_348638_1 and NP_350157.1 and NP_350159.1) | -
FASC161ACP: Fatty acid biosynthesis (n-C16:1) | 2 H+ + Malonyl-[acyl-carrier protein] + Myristoyl-ACP (n-C14:0ACP) + NADPH -> Acyl carrier protein + CO2 + H2O + Cis-hexadec-9-enoyl-[acyl-carrier protein] (n-C16:1) + NADP+ | cytosol | - | (G_NP_348638_1 and NP_350159.1) or (G_NP_348638_1 and NP_350157.1 and NP_350159.1) | -
KAS_HP: KAS HP | 2 H+ + Malonyl-[acyl-carrier protein] + Myristoyl-ACP (n-C14:0ACP) + NADPH -> R-3-hydroxypalmitoyl-[acyl-carrier protein] + Acyl carrier protein + CO2 + NADP+ | cytosol | - | (G_NP_348638_1 and NP_350159.1) or (G_NP_348638_1 and NP_350157.1 and NP_350159.1) | -
FASC141ACP: Fatty acid biosynthesis (n-C14:1) | Dodecanoyl-ACP (n-C12:0ACP) + 2 H+ + Malonyl-[acyl-carrier protein] + NADPH -> Acyl carrier protein + CO2 + H2O + NADP+ + Cis-tetradec-7-enoyl-[acyl-carrier protein] (n-C14:1) | cytosol | - | (G_NP_348638_1 and NP_350159.1) or (G_NP_348638_1 and NP_350157.1 and NP_350159.1) | -
C180SN | Acetoacetyl-ACP + 23 H+ + 7 Malonyl-[acyl-carrier protein] + 16 NADPH -> 7 Acyl carrier protein + 7 CO2 + 8 H2O + 16 NADP+ + Octadecanoyl-ACP (n-C18:0ACP) | cytosol | - | G_NP_348627_1 and NP_350154.1 | -
KAS13: B-ketoacyl synthetase (octadecanoate) | Acetyl-CoA + 23 H+ + 8 Malonyl-CoA + 16 NADPH -> 8 CO2 + 9 CoA + 7 H2O + 16 NADP+ + Octadecanoate (n-C18:0) | cytosol | 2.3.1.41 | (G_NP_350156_1 and NP_350161.1) or (G_NP_350154_1 and NP_350156.1 and NP_350157.1 and NP_350158.1) or (G_NP_350156_1 and NP_350157.1 and NP_350158.1 and NP_350161.1) | -
KAS17: B-ketoacyl synthetase (n-C18:1) | Acetyl-CoA + 22 H+ + 8 Malonyl-CoA + 15 NADPH -> 8 CO2 + 9 CoA + 7 H2O + 15 NADP+ + Octadecenoate (n-C18:1) | cytosol | - | (G_NP_350156_1 and NP_350161.1) or (G_NP_350154_1 and NP_350156.1 and NP_350157.1 and NP_350158.1) or (G_NP_350156_1 and NP_350157.1 and NP_350158.1 and NP_350161.1) | -
KAS7: B-ketoacyl synthetase (n-C16:1) | Acetyl-CoA + 19 H+ + 7 Malonyl-CoA + 13 NADPH -> 7 CO2 + 8 CoA + 6 H2O + Hexadecenoate (n-C16:1) + 13 NADP+ | cytosol | - | (G_NP_350156_1 and NP_350161.1) or (G_NP_350154_1 and NP_350156.1 and NP_350157.1 and NP_350158.1) or (G_NP_350156_1 and NP_350157.1 and NP_350158.1 and NP_350161.1) | -